Lipopolysaccharide Biosynthesis / Recycling in Enterococcus gilvus ATCC BAA 350
Subsystem of EMBL GEMs Enterococcus gilvus ATCC BAA 350, a genome-scale metabolic model of Enterococcus gilvus ATCC BAA 350. It holds 4 reactions.
The model file names no subsystems; reactions are grouped by the subsystem or pathway that their identifiers have in BiGG, VMH, KEGG or MetaCyc, so a group may be only a fragment of its pathway.

- Undecaprenyl phosphate + UDPgalactose → UMP + Undecaprenyl-diphosphate-galactose in the cytosol. Galactosyltransferase LPS O antigen biosynthesis, no gene assigned.
- DTDP-L-rhamnose + Undecaprenyl-diphosphate-galactose → DTDP + H+ + Undecaprenyl-diphosphate-galactose-rhamnose in the cytosol. Rhamnosyl transferase LPS O antigen biosynthesis, no gene assigned.
- GDP-D-mannose + Undecaprenyl-diphosphate-galactose-rhamnose → GDP + H+ + Undecaprenyl-diphosphate-galactose-rhamnose-mannose in the cytosol. Mannosyl transferase LPS O antigen biosynthesis, no gene assigned.
- Undecaprenyl-diphosphate-galactose-rhamnose-mannose + CDP-abequose → CDP + H+ + Undecaprenyl diphosphate galactose-rhamnose-mannose-abequose in the cytosol. Abequosyl transferase LPS O antigen biosynthesis, no gene assigned.